A KEGG organism pathway
Organism: Shigella flexneri 2003036 (Prokaryotes > Bacteria > Enterobacteria > Shigella)
Genes are placed on KEGG's reference pathway by orthology. The organism may not use every step.

Genes
SFy_3502: DNA ligase [K01972; EC 6.5.1.2]
SFy_5253: NAD-dependent DNA ligase adenylation domain protein [K01972; EC 6.5.1.2]
SFy_0933: helicase [K02314; EC 5.6.2.3]
SFy_5966: Replicative DNA helicase [K02314; EC 5.6.2.3]
SFy_4431: DNA primase [K02316; EC 2.7.7.101]
SFy_5617: DNA polymerase I [K02335; EC 2.7.7.7]
SFy_0236: DNA polymerase III subunit alpha [K02337; EC 2.7.7.7]
SFy_5360: DNA polymerase III subunit beta [K02338; EC 2.7.7.7]
SFy_6072: HolC [K02339; EC 2.7.7.7]
SFy_0873: HolA [K02340; EC 2.7.7.7]
SFy_1589: HolB [K02341; EC 2.7.7.7]
SFy_0274: DNA polymerase III subunit epsilon [K02342; EC 2.7.7.7]
SFy_0524: DnaX [K02343; EC 2.7.7.7]
SFy_6320: DNA polymerase III subunit psi [K02344; EC 2.7.7.7]
SFy_2655: DNA polymerase III subunit theta [K02345; EC 2.7.7.7]
SFy_5958: single-stranded DNA-binding protein [K03111]
SFy_0272: ribonuclease HI [K03469; EC 3.1.26.4]
SFy_0233: Ribonuclease HII [K03470; EC 3.1.26.4]

The pathway described above: DNA replication - Shigella flexneri 2003036
KEGG pathway sfn03030
Class: Genetic Information Processing > Replication and repair
